Glyoxylate and dicarboxylate metabolism - Wolbachia endosymbiont of Cimex lectularius
KEGG pathway wcl00630
Organism: Wolbachia endosymbiont of Cimex lectularius (Prokaryotes > Bacteria > Alphaproteobacteria > Wolbachia)
The steps and any description are KEGG's general ones. This genome's genes are matched to them by orthology.
Class: Metabolism > Carbohydrate metabolism

Glyoxylate cycle (module M00012, partly present):
1. Acetyl-CoA + Oxaloacetate <=> Citrate. Citrate + CoA <=> Acetyl-CoA + H2O + Oxaloacetate (R00351, EC 2.3.3.1). Catalysed by citrate synthase: gltA (WCLE_00370).
2. Citrate <=> cis-Aconitate. Citrate <=> cis-Aconitate + H2O (R01325, EC 4.2.1.3). Catalysed by aconitate hydratase: acnA (WCLE_00150).
3. cis-Aconitate <=> Isocitrate. Isocitrate <=> cis-Aconitate + H2O (R01900, EC 4.2.1.3). Catalysed by aconitate hydratase: acnA.
4. Isocitrate => Glyoxylate. Reaction R00479. No gene is listed for this step.
5. Acetyl-CoA + Glyoxylate => (S)-Malate. Reaction R00472 or R00473 then R10612. No gene is listed for this step.
6. (S)-Malate <=> Oxaloacetate. (S)-Malate + NAD+ <=> Oxaloacetate + NADH + H+ (R00342, EC 1.1.1.37). Catalysed by malate dehydrogenase: mdh (WCLE_005380).

Further reactions:
- Propanoyl-CoA => (S)-Methylmalonyl-CoA. ATP + Propanoyl-CoA + HCO3- <=> ADP + Orthophosphate + (S)-Methylmalonyl-CoA (R01859, EC 6.4.1.3). Catalysed by propionyl-CoA carboxylase alpha subunit: pccA (WCLE_005660); propionyl-CoA carboxylase beta subunit: pccB (WCLE_003700).
- 2-Phosphoglycolate => Glycolate. 2-Phosphoglycolate + H2O <=> Glycolate + Orthophosphate (R01334, EC 3.1.3.18). Catalysed by phosphoglycolate phosphatase: gph (WCLE_011420).
- Glycine => L-Serine. 5,10-Methylenetetrahydrofolate + Glycine + H2O <=> Tetrahydrofolate + L-Serine (R00945, EC 2.1.2.1). Catalysed by glycine hydroxymethyltransferase: glyA (WCLE_006380).
- Glycine => Ammonia. Glycine + Tetrahydrofolate + NAD+ <=> 5,10-Methylenetetrahydrofolate + Ammonia + CO2 + NADH + H+ (R01221, EC 1.4.1.27). Catalysed by dihydrolipoyl dehydrogenase: lpd (WCLE_002730), lpd (WCLE_011520).
- L-Glutamate => L-Glutamine. ATP + L-Glutamate + Ammonia <=> ADP + Orthophosphate + L-Glutamine (R00253, EC 6.3.1.2). Catalysed by glutamine synthetase: glnA (WCLE_012560).
